KBase model GCF_000025485.1: Fatty acid biosynthesis
Organism: Allochromatium vinosum DSM 180
29 reactions and 12 genes.
The model file names no subsystems; reactions are grouped by the subsystem or pathway that their identifiers have in BiGG, VMH, KEGG or MetaCyc, so a group may be only a fragment of its pathway.

1. biotin-carboxyl-carrier-protein:carbon-dioxide ligase (ADP-forming), EC 6.3.4.14
   ATP + H2CO3 + Holo-[carboxylase] <-> ADP + Phosphate + H+ + Carboxybiotin-carboxyl-carrier protein  (cytosol)
   Genes: ALVIN_RS01430 and ALVIN_RS09480 and ALVIN_RS09485

2. Dodecanoyl-[acyl-carrier protein]:malonyl-CoA C-acyltransferase(decarboxylating, oxoacyl- and enoyl-reducing), EC 1.3.1.9, 2.3.1.86
   NADH + 2 H+ + (2E)-Dodecenoyl-[acp] -> NAD + Dodecanoyl-ACP  (cytosol)
   Genes: ALVIN_RS07065

3. dodecanoyl-[acyl-carrier-protein]:malonyl-[acyl-carrier-protein] C-acyltransferase (decarboxylating), EC 2.3.1.179, 2.3.1.180, 2.3.1.41
   Dodecanoyl-ACP + Malonyl-acyl-carrierprotein- -> CO2 + 3-oxotetradecanoyl-acp + ACP  (cytosol)
   Genes: ALVIN_RS09415 and ALVIN_RS09395

4. (3R)-3-Hydroxytetradecanoyl-[acyl-carrier-protein]:NADP+ oxidoreductase, EC 1.1.1.100, 2.3.1.85, 2.3.1.86
   NADP + HMA <-> NADPH + 3-oxotetradecanoyl-acp  (cytosol)
   Genes: ALVIN_RS09405

5. [Acyl-carrier-protein] acetyltransferase
   CoA + H+ + hexadecanoyl-acp <-> Palmitoyl-CoA + ACP  (cytosol)
   Genes: ALVIN_RS09410

6. Malonyl-CoA:[acyl-carrier-protein] S-malonyltransferase, EC 2.3.1.39, 2.3.1.85, 2.3.1.86
   H+ + Malonyl-CoA + ACP <-> CoA + Malonyl-acyl-carrierprotein-  (cytosol)
   Genes: ALVIN_RS09410

7. butyryl-[acyl-carrier protein]:malonyl-[acyl-carrier-protein] C-acyltransferase (decarboxylating), EC 2.3.1.179, 2.3.1.180, 2.3.1.41
   Butyryl-ACP + Malonyl-acyl-carrierprotein- -> CO2 + 3-Oxohexanoyl-[acp] + ACP  (cytosol)
   Genes: ALVIN_RS09415 and ALVIN_RS09395

8. (3R)-3-Hydroxyhexanoyl-[acyl-carrier-protein]:NADP+ oxidoreductase, EC 1.1.1.100, 2.3.1.85, 2.3.1.86
   NADP + D-3-Hydroxyhexanoyl-[acp] <-> NADPH + 3-Oxohexanoyl-[acp]  (cytosol)
   Genes: ALVIN_RS09405

9. acetyl-CoA:[acyl-carrier-protein] S-acetyltransferase, EC 2.3.1.179, 2.3.1.180, 2.3.1.38
   Acetyl-CoA + ACP <-> CoA + Acetyl-ACP  (cytosol)
   Genes: ALVIN_RS09415 and ALVIN_RS09395

10. Acyl-[acyl-carrier-protein]:malonyl-[acyl-carrier-protein] C-acyltransferase (decarboxylating), EC 2.3.1.179, 2.3.1.180, 2.3.1.41
   Malonyl-acyl-carrierprotein- + Acetyl-ACP -> CO2 + Acetoacetyl-ACP + ACP  (cytosol)
   Genes: ALVIN_RS09415 and ALVIN_RS09395

11. (3R)-3-Hydroxybutanoyl-[acyl-carrier protein]:NADP+ oxidoreductase, EC 1.1.1.100, 2.3.1.85, 2.3.1.86
   NADP + (R)-3-Hydroxybutanoyl-[acyl-carrier protein] <-> NADPH + Acetoacetyl-ACP  (cytosol)
   Genes: ALVIN_RS09405

12. fatty-acyl-ACP synthase (n-C14:0ACP), mitochondrial
   H2O + 2 NADP + CO2 + Myristoyl-ACP + ACP -> 2 NADPH + 2 H+ + Dodecanoyl-ACP + Malonyl-acyl-carrierprotein-  (cytosol)

13. hexanoyl-[acyl-carrier protein]:malonyl-[acyl-carrier-protein] C-acyltransferase (decarboxylating), EC 2.3.1.179, 2.3.1.180, 2.3.1.41
   H+ + Hexanoyl-ACP + Malonyl-acyl-carrierprotein- -> CO2 + 3-oxooctanoyl-acp + ACP  (cytosol)
   Genes: ALVIN_RS09415 and ALVIN_RS09395

14. (3R)-3-Hydroxyoctanoyl-[acyl-carrier-protein]:NADP+ oxidoreductase, EC 1.1.1.100, 2.3.1.85, 2.3.1.86
   NADP + (R)-3-Hydroxyoctanoyl-[acyl-carrier protein] <-> NADPH + H+ + 3-oxooctanoyl-acp  (cytosol)
   Genes: ALVIN_RS09405

15. Decanoyl-[acyl-carrier protein]:malonyl-[acyl-carrier-protein] C-acyltransferase (decarboxylating), EC 2.3.1.179, 2.3.1.180, 2.3.1.41
   Decanoyl-ACP + Malonyl-acyl-carrierprotein- -> CO2 + 3-oxododecanoyl-acp + ACP  (cytosol)
   Genes: ALVIN_RS09415 and ALVIN_RS09395

16. (3R)-3-Hydroxydodecanoyl-[acyl-carrier-protein]:NADP+ oxidoreductase, EC 1.1.1.100, 2.3.1.85, 2.3.1.86
   NADP + D-3-Hydroxydodecanoyl-[acp] <-> NADPH + 3-oxododecanoyl-acp  (cytosol)
   Genes: ALVIN_RS09405

17. Tetradecanoyl-[acyl-carrier protein]:malonyl-[acyl-carrier-protein] C-acyltransferase (decarboxylating), EC 2.3.1.179, 2.3.1.180, 2.3.1.41
   Myristoyl-ACP + Malonyl-acyl-carrierprotein- -> CO2 + 3-oxohexadecanoyl-acp + ACP  (cytosol)
   Genes: ALVIN_RS09415 and ALVIN_RS09395

18. (3R)-3-Hydroxypalmitoyl-[acyl-carrier-protein]:NADP+ oxidoreductase, EC 1.1.1.100, 2.3.1.85, 2.3.1.86
   NADP + R-3-hydroxypalmitoyl-acyl-carrierprotein- <-> NADPH + 3-oxohexadecanoyl-acp  (cytosol)
   Genes: ALVIN_RS09405

19. Octanoyl-[acyl-carrier protein]:malonyl-[acyl-carrier-protein] C-acyltransferase (decarboxylating), EC 2.3.1.179, 2.3.1.180, 2.3.1.41
   Octanoyl-ACP + Malonyl-acyl-carrierprotein- -> CO2 + 3-oxodecanoyl-acp + ACP  (cytosol)
   Genes: ALVIN_RS09415 and ALVIN_RS09395

20. (3R)-3-Hydroxydecanoyl-[acyl-carrier-protein]:NADP+ oxidoreductase, EC 1.1.1.100, 2.3.1.85, 2.3.1.86
   NADP + (R)-3-Hydroxydecanoyl-[acyl-carrier protein] <-> NADPH + H+ + 3-oxodecanoyl-acp  (cytosol)
   Genes: ALVIN_RS09405

21. Decanoyl-[acyl-carrier protein]:malonyl-CoA C-acyltransferase(decarboxylating, oxoacyl- and enoyl-reducing), EC 1.3.1.9, 2.3.1.86
   NADH + 2 H+ + (2E)-Decenoyl-[acp] -> NAD + Decanoyl-ACP  (cytosol)
   Genes: ALVIN_RS07065

22. Butyryl-[acyl-carrier protein]:malonyl-CoA C-acyltransferase(decarboxylating, oxoacyl- and enoyl-reducing), EC 1.3.1.9, 2.3.1.86
   NADH + 2 H+ + But-2-enoyl-[acyl-carrier protein] -> NAD + Butyryl-ACP  (cytosol)
   Genes: ALVIN_RS07065

23. rxn07579, EC 1.3.1.-, 1.3.1.9
   NADH + H+ + (2E)-Octadecenoyl-[acp] <-> NAD + Stearoyl-[acyl-carrier protein]  (cytosol)
   Genes: ALVIN_RS07065

24. fatty-acid--CoA ligase (hexadecenoate), peroxisomal
   ATP + CoA + hexadecenoate -> PPi + AMP + Hexadecenoyl-CoA  (cytosol)
   Genes: ALVIN_RS08980 and ALVIN_RS07420 and ALVIN_RS09215 and ALVIN_RS06980

25. Octanoyl-[acyl-carrier protein]:malonyl-CoA C-acyltransferase(decarboxylating, oxoacyl- and enoyl-reducing), EC 1.3.1.9, 2.3.1.86
   NADH + H+ + (2E)-Octenoyl-[acp] -> NAD + Octanoyl-ACP  (cytosol)
   Genes: ALVIN_RS07065

26. Palmitate:CoA ligase (AMP-forming), EC 6.2.1.3
   ATP + CoA + Palmitate -> PPi + AMP + H+ + Palmitoyl-CoA  (cytosol)
   Genes: ALVIN_RS08980 and ALVIN_RS09215 and ALVIN_RS06980 and ALVIN_RS07420

27. Hexadecanoyl-[acyl-carrier protein]:malonyl-CoA C-acyltransferase(decarboxylating, oxoacyl- and enoyl-reducing), EC 1.3.1.9, 2.3.1.86
   NADH + H+ + (2E)-Hexadecenoyl-[acp] -> NAD + hexadecanoyl-acp  (cytosol)
   Genes: ALVIN_RS07065

28. Tetradecanoyl-[acyl-carrier protein]:malonyl-CoA C-acyltransferase(decarboxylating, oxoacyl- and enoyl-reducing), EC 1.3.1.9, 2.3.1.86
   NADH + 2 H+ + (2E)-Tetradecenoyl-[acp] -> NAD + Myristoyl-ACP  (cytosol)
   Genes: ALVIN_RS07065

29. Hexanoyl-[acyl-carrier protein]:malonyl-CoA C-acyltransferase(decarboxylating, oxoacyl- and enoyl-reducing), EC 1.3.1.9, 2.3.1.86
   NADH + H+ + (2E)-Hexenoyl-[acp] -> NAD + Hexanoyl-ACP  (cytosol)
   Genes: ALVIN_RS07065